AGORA2 Escherichia coli 97 0003: Xenobiotics metabolism
Organism: Escherichia coli 97 0003
37 reactions and 40 genes.

1. 2-Aryl-2-methylmalonate carboxy-lyase
   2-Aryl-2-methylmalonate + proton ⇌ 2-Arylpropionate + Carbon dioxide  (cytosol)
   Genes: EC970003_RS09535 or WP_001283490.1

2. alcophosphamide:NAD+ oxidoreductase
   Aldophosphamide + proton + Nicotinamide adenine dinucleotide - reduced ⇌ Alcophosphamide + Nicotinamide adenine dinucleotide  (cytosol)
   Genes: EC970003_RS21070 or EC970003_RS00020 or EC970003_RS15530 or EC970003_RS23555 or EC970003_RS03705

3. 2-carboxybenzaldehyde dehydrogenase
   Water + Nicotinamide adenine dinucleotide + o-Formylbenzoic acid ⇌ 2 proton + Nicotinamide adenine dinucleotide - reduced + Phthalate  (cytosol)
   Genes: EC970003_RS04655 or WP_000799956.1

4. Cyclohexylamine:oxygen oxidoreductase (deaminating)
   Cyclohexylamine + Water + O2 → Cyclohexanone + Hydrogen peroxide + Ammonium  (cytosol)
   Genes: WP_001094279.1 or EC970003_RS08385

5. (1-Hydroxycyclohexan-1-yl)acetyl-CoA cyclohexanone-lyase
   (1-Hydroxycyclohexan-1-yl)acetyl-CoA ⇌ Acetyl-CoA + Cyclohexanone + proton  (cytosol)
   Genes: WP_001013510.1 or EC970003_RS20935

6. cyclohexane-1,2-dione acylhydrolase (decyclizing)
   6-Oxohexanoate + proton ⇌ Cyclohexan-1,2-dione + Water  (cytosol)
   Genes: EC970003_RS10660

7. cis-2-Chloro-4-carboxymethylenebut-2-en-1,4-olide cis-trans-isomerase
   cis-2-Chlorodienelactone ⇌ trans-2-Chlorodienelactone  (cytosol)
   Genes: EC970003_RS10665 or WP_001303591.1

8. cis-3-Chloro-2-propene-1-ol:NAD+ oxidoreductase
   cis-3-Chloro-2-propene-1-ol + Nicotinamide adenine dinucleotide ⇌ cis-3-Chloroallyl aldehyde + proton + Nicotinamide adenine dinucleotide - reduced  (cytosol)
   Genes: EC970003_RS15530 or EC970003_RS00020 or EC970003_RS21070 or EC970003_RS03705 or EC970003_RS23555

9. Cephalosporin-C acetylhdrolase
   Cephalosporin C + Water ⇌ Acetate + Deacetylcephalosporin C + proton  (cytosol)
   Genes: WP_072140340.1

10. Dichloromethane chloride-lyase (chloride-hydrolysing)
   Dichloromethane + Water ⇌ 2 Hydrochloric Acid + formaldehyde  (cytosol)
   Genes: WP_000281680.1 or EC970003_RS06155 or EC970003_RS02515

11. formaldehyde:NAD+ oxidoreductase (mycothiol-formylating)
   formaldehyde + Mycothiol + Nicotinamide adenine dinucleotide ⇌ proton + Nicotinamide adenine dinucleotide - reduced + S-Formylmycothiol  (cytosol)
   Genes: EC970003_RS04655 or WP_000799956.1

12. 5,6-dihydro-5-fluorouracil amidohydrolase
   5,6-Dihydro-5-fluorouracil + Water ⇌ alpha-Fluoro-beta-ureidopropionic acid + proton  (cytosol)
   Genes: EC970003_RS00555

13. 5-deoxy-5-fluorocytidine aminohydrolase
   5-Deoxy-5-fluorocytidine + Water + proton ⇌ 5-Deoxy-5-fluorouridine + Ammonium  (cytosol)
   Genes: EC970003_RS20045

14. N-Formimino-L-aspartate iminohydrolase
   Water + N-Formimino-L-aspartate ⇌ N-Formyl-L-aspartate + Ammonium  (cytosol)
   Genes: EC970003_RS20110

15. ATP:5-fluorodeoxyuridine 5-phosphotransferase
   5-Fluorodeoxyuridine + ATP ⇌ 5-Fluorodeoxyuridine monophosphate + ADP  (cytosol)
   Genes: WP_001173673.1

16. ATP:5-fluorouridine 5-phosphotransferase
   5-Fluorouridine + ATP ⇌ 5-Fluorouridine monophosphate + ADP  (cytosol)
   Genes: EC970003_RS07435 or WP_000808389.1

17. 5-fluorouridine monophosphate:diphosphate phospho-alpha-D-ribosyl-transferase
   5-Fluorouracil + proton + 5-Phospho-alpha-D-ribose 1-diphosphate ⇌ 5-Fluorouridine monophosphate + Diphosphate  (cytosol)
   Genes: WP_000334221.1 or EC970003_RS09815

18. ATP:guanidinoethyyl-methyl-phosphate phosphotransferase
   ATP + Guanidinoethyl methyl phosphate ⇌ ADP + proton + N-Phosphoguanidinoethyl methyl phosphate  (cytosol)
   Genes: EC970003_RS08765 or WP_000529576.1

19. 3-(hydroxyamino)phenol hydroxymutase
   3-Hydroxyaminophenol ⇌ Aminohydroquinone  (cytosol)
   Genes: WP_010904532.1

20. 4-Hydroxybenzoylformate carboxy-lyase
   4-Hydroxybenzoylformate + proton ⇌ 4-Hydroxybenzaldehyde (iJN746) + Carbon dioxide  (cytosol)
   Genes: EC970003_RS12705

21. Trichloroethanol:NAD+ Oxidoreductase, EC 1.1.1.1
   Chloral Hydrate + proton + Nicotinamide adenine dinucleotide - reduced → Trichloroethanol + Water + Nicotinamide adenine dinucleotide  (cytosol)
   Genes: EC970003_RS23555 or EC970003_RS03705 or EC970003_RS21070 or EC970003_RS00020 or EC970003_RS15530

22. 4-Hydroxymethylsalicylaldehyde: NAD+ Oxidoreductase
   2-Hydroxy-4-hydroxymethyl-benzaldehyde + Water + Nicotinamide adenine dinucleotide ⇌ 4-Hydroxymethylsalicylate + 2 proton + Nicotinamide adenine dinucleotide - reduced  (cytosol)
   Genes: WP_000799956.1 or EC970003_RS04655

23. 1-Hydroxy-2-naphthaldehyde: NAD+ Oxidoreductase
   1-Hydroxy-2-naphthaldehyde + Water + Nicotinamide adenine dinucleotide ⇌ 1-Hydroxy-2-naphthoate + 2 proton + Nicotinamide adenine dinucleotide - reduced  (cytosol)
   Genes: EC970003_RS04655 or WP_000799956.1

24. 2-hydroxy-6-oxocyclohexane-1-carbonyl-CoA hydrolase (decyclizing)
   6-Oxo-2-hydroxycyclohexane-1-carboxyl-CoA + Water ⇌ 3-Hydroxypimelyl-CoA + proton  (cytosol)
   Genes: EC970003_RS20920 or EC970003_RS10575

25. 4-hydroxy-5-phenyltetrahydro-1,3-oxazin-2-one:NAD+ oxidoreductase
   4-Hydroxy-5-phenyltetrahydro-1,3-oxazin-2-one + Nicotinamide adenine dinucleotide ⇌ 5-Phenyl-1,3-oxazinane-2,4-dione + proton + Nicotinamide adenine dinucleotide - reduced  (cytosol)
   Genes: EC970003_RS03705 or EC970003_RS23555 or EC970003_RS15530 or EC970003_RS00020 or EC970003_RS21070

26. 3-Isopropylbut-3-enoyl-CoA thioesterase
   3-Isopropylbut-3-enoyl-CoA + Water ⇌ 3-Isopropylbut-3-enoic acid + Coenzyme A + 2 proton  (cytosol)
   Genes: EC970003_RS10575 or EC970003_RS20920

27. 2-Ketocyclohexane-1-carboxyl-CoA Hydrolase
   2-Oxocyclohexane-1-carbonyl-CoA + Water ⇌ 2 proton + Pimeloyl-CoA  (cytosol)
   Genes: EC970003_RS10575 or EC970003_RS20920

28. ATP:5-methyldeoxycytidine-5-phosphate phosphotransferase
   ATP + Deoxy-5-methylcytidylate ⇌ 5-Methyldeoxycytidine diphosphate + ADP  (cytosol)
   Genes: WP_000224573.1

29. 3-Methylsalicylaldehyde: NAD+ Oxidoreductase
   Water + 2-Hydroxy-3-methylbenzaldehyde + Nicotinamide adenine dinucleotide ⇌ 3-Methylsalicylate + 2 proton + Nicotinamide adenine dinucleotide - reduced  (cytosol)
   Genes: WP_000799956.1 or EC970003_RS04655

30. 1-Naphthaldehyde: NAD+ Oxidoreductase
   1-Naphthaldehyde + Water + Nicotinamide adenine dinucleotide ⇌ alpha-Naphthoic acid + 2 proton + Nicotinamide adenine dinucleotide - reduced  (cytosol)
   Genes: WP_000799956.1 or EC970003_RS04655

31. 2-Naphthaldehyde: NAD+ Oxidoreductase
   2-Naphthaldehyde + Water + Nicotinamide adenine dinucleotide ⇌ beta-Naphthoic acid + 2 proton + Nicotinamide adenine dinucleotide - reduced  (cytosol)
   Genes: EC970003_RS04655 or WP_000799956.1

32. Penicillin hydrolase
   Water + Penicillin ⇌ proton + Penicilloic acid  (cytosol)
   Genes: EC970003_RS00555

33. Penicillin G Hydrolase
   Water + Penicillin G → Benzylpenicilloic acid + proton  (cytosol)
   Genes: EC970003_RS00555

34. 2-phenyl-1,3-propanediol monocarbamate:NAD+ oxidoreductase
   2-Phenyl-1,3-propanediol monocarbamate + Nicotinamide adenine dinucleotide ⇌ 3-Carbamoyl-2-phenylpropionaldehyde + proton + Nicotinamide adenine dinucleotide - reduced  (cytosol)
   Genes: EC970003_RS15530 or EC970003_RS00020 or EC970003_RS21070 or EC970003_RS03705 or EC970003_RS23555

35. trans-3-Chloro-2-propene-1-ol:NAD+ oxidoreductase
   Nicotinamide adenine dinucleotide + trans-3-Chloro-2-propene-1-ol ⇌ proton + Nicotinamide adenine dinucleotide - reduced + trans-3-Chloroallyl aldehyde  (cytosol)
   Genes: EC970003_RS23555 or EC970003_RS03705 or EC970003_RS21070 or EC970003_RS00020 or EC970003_RS15530

36. 6-thioinosine 5-monophosphate:NAD+ oxidoreductase
   6-Thioinosine 5-monophosphate + Water + Nicotinamide adenine dinucleotide ⇌ 6-Thioxanthine 5-monophosphate + proton + Nicotinamide adenine dinucleotide - reduced  (cytosol)
   Genes: WP_001299507.1

37. ATP:viomycin O-phosphotransferase
   ATP + Viomycin ⇌ ADP + proton + O-Phosphoviomycin  (cytosol)
   Genes: EC970003_RS17430 or EC970003_RS01120 or WP_000024297.1 or WP_000002907.1

Genes: EC970003_RS09535, WP_001283490.1, EC970003_RS21070, EC970003_RS00020, EC970003_RS15530, EC970003_RS23555, EC970003_RS03705, EC970003_RS04655, WP_000799956.1, WP_001094279.1, EC970003_RS08385, EC970003_RS10660, EC970003_RS10665, WP_001303591.1, WP_072140340.1, WP_000281680.1, EC970003_RS06155, EC970003_RS02515, EC970003_RS00555, EC970003_RS20045, EC970003_RS20110, WP_001173673.1, EC970003_RS07435, WP_000808389.1, WP_000334221.1, EC970003_RS09815, EC970003_RS08765, WP_000529576.1, WP_010904532.1, EC970003_RS12705, WP_001013510.1, EC970003_RS20935, EC970003_RS20920, EC970003_RS10575, WP_000224573.1, WP_001299507.1, EC970003_RS17430, EC970003_RS01120, WP_000024297.1, WP_000002907.1